Cardiolipin Biosynthesis CL(a-13:0/a-17:0/i-18:0/i-19:0) (SMP0044516, PW045420)

Organism: Homo sapiens
Category: Disease

Steps:
1. NADH + Dihydroxyacetone phosphate + Hydrogen Ion => NAD + Glycerol 3-phosphate; enzyme: Glycerol-3-phosphate dehydrogenase [NAD(+)], cytoplasmic (GPD1)
2. Anteisotridecanoyl-CoA + Glycerol 3-phosphate => Coenzyme A + LPA(a-13:0/0:0); enzyme: Glycerol-3-phosphate acyltransferase 1, mitochondrial (GPAM)
3. Anteisoheptadecanoyl-CoA + LPA(a-13:0/0:0) => Coenzyme A + PA(a-13:0/a-17:0); enzyme: 1-acyl-sn-glycerol-3-phosphate acyltransferase epsilon (AGPAT5)
4. Cytidine triphosphate + PA(a-13:0/a-17:0) => CDP-DG(a-13:0/a-17:0) + Pyrophosphate; enzyme: Phosphatidate cytidylyltransferase 2 (CDS2); EC 2.7.7.41
5. CDP-DG(a-13:0/a-17:0) + Glycerol 3-phosphate => Cytidine monophosphate + PGP(a-13:0/a-17:0); enzyme: CDP-diacylglycerol--glycerol-3-phosphate 3-phosphatidyltransferase, mitochondrial (PGS1); EC 2.7.8.5
6. Water + PGP(a-13:0/a-17:0) => PG(a-13:0/a-17:0) + Phosphate; enzyme: Phosphatidylglycerophosphatase and protein-tyrosine phosphatase 1 (PTPMT1)
7. PG(a-13:0/a-17:0) + CDP-DG(i-18:0/i-19:0) => Cytidine monophosphate + CL(a-13:0/a-17:0/i-18:0/i-19:0); enzyme: Cardiolipin synthase (CRLS1)

Linked pathways:
Glycolysis via Dihydroxyacetone phosphate

Proteins:
Phosphatidate cytidylyltransferase 2 (CDS2, O95674); Cardiolipin synthase (CRLS1, Q9UJA2); CDP-diacylglycerol--glycerol-3-phosphate 3-phosphatidyltransferase, mitochondrial (PGS1, Q32NB8); Glycerol-3-phosphate acyltransferase 1, mitochondrial (GPAM, Q9HCL2); Glycerol-3-phosphate dehydrogenase [NAD(+)], cytoplasmic (GPD1, P21695); Phosphatidylglycerophosphatase and protein-tyrosine phosphatase 1 (PTPMT1, Q8WUK0); 1-acyl-sn-glycerol-3-phosphate acyltransferase epsilon (AGPAT5, Q9NUQ2)

Metabolites:
Anteisoheptadecanoyl-CoA; Anteisotridecanoyl-CoA; CDP-DG(a-13:0/a-17:0); CDP-DG(i-18:0/i-19:0); CL(a-13:0/a-17:0/i-18:0/i-19:0); Coenzyme A; Cytidine monophosphate; Cytidine triphosphate; Dihydroxyacetone phosphate; Glycerol 3-phosphate; Hydrogen Ion; LPA(a-13:0/0:0); NAD; NADH; PA(a-13:0/a-17:0); PG(a-13:0/a-17:0); PGP(a-13:0/a-17:0); Phosphate; Pyrophosphate; Water

Description:
Cardiolipin (CL) is an important component of the inner mitochondrial membrane where it constitutes about 20% of the total lipid composition. It is essential for the optimal function of numerous enzymes that are involved in mitochondrial energy metabolism. (Wikipedia) Cardiolipin biosynthesis occurs mainly in the mitochondria, but there also exists an alternative synthesis route for CDP-diacylglycerol that takes place in the endoplasmic reticulum. This second route may supplement this pathway. All membrane-localized enzymes are coloured dark green in the image. First, dihydroxyacetone phosphate (or glycerone phosphate) from glycolysis is used by the cytosolic enzyme glycerol-3-phosphate dehydrogenase [NAD(+)] to synthesize sn-glycerol 3-phosphate. Second, the mitochondrial outer membrane enzyme glycerol-3-phosphate acyltransferase esterifies an acyl-group to the sn-1 position of sn-glycerol 3-phosphate to form 1-acyl-sn-glycerol 3-phosphate (lysophosphatidic acid or LPA). Third, the enzyme 1-acyl-sn-glycerol-3-phosphate acyltransferase converts LPA into phosphatidic acid (PA or 1,2-diacyl-sn-glycerol 3-phosphate) by esterifying an acyl-group to the sn-2 position of the glycerol backbone. PA is then transferred to the inner mitochondrial membrane to continue cardiolipin synthesis. Fourth, magnesium-dependent phosphatidate cytidylyltransferase catalyzes the conversion of PA into CDP-diacylglycerol. Fifth, CDP-diacylglycerol--glycerol-3-phosphate 3-phosphatidyltransferase synthesizes phosphatidylglycerophosphate (PGP). Sixth, phosphatidylglycerophosphatase and protein-tyrosine phosphatase dephosphorylates PGP to form phosphatidylglycerol (PG). Last, cardiolipin synthase catalyzes the synthesis of cardiolipin by transferring a phosphatidyl group from a second CDP-diacylglycerol to PG. It requires a divalent metal cation cofactor. Newly synthesized cardiolipins undergo remodeling, a process carried out by the enzyme tafazzin. A mutated tafazzin gene disrupts this post-synthetic remodeling and causes Barth syndrome (BTHS), an X-linked human disease (PMID: 16973164). BTHS patients seem to lack acyl specificity and consequently, many potential cardiolipin species can exist (PMID: 16226238).

References:
PMID 16678169, PMID 21173190, PMID 22409430, PMID 18238778, PMID 16460752, PMID 24549054, PMID 7772607, PMID 14702039, PMID 17974005